Methane metabolism in Phascolarctobacterium sp. CAG:207
Subsystem of 1262914.0 (lanl/friendlyNets), a genome-scale metabolic model of Phascolarctobacterium sp. CAG:207. It holds 4 reactions and 3 genes.
The model file names no subsystems; reactions are grouped by the subsystem or pathway that their identifiers have in BiGG, VMH, KEGG or MetaCyc, so a group may be only a fragment of its pathway.

1. S-(hydroxymethyl)glutathione synthase, EC 4.4.1.22
   GSH + Formaldehyde ⇌ S-(Hydroxymethyl)glutathione  (cytosol)

2. ATP:D-fructose-6-phosphate 1-phosphotransferase, EC 2.7.1.11
   D-fructose-6-phosphate + ATP → D-fructose-1,6-bisphosphate + ADP + H+  (cytosol)
   Genes: CDB45341.1

3. D-Fructose-1,6-bisphosphate 1-phosphohydrolase, EC 3.1.3.11
   H2O + D-fructose-1,6-bisphosphate → Phosphate + D-fructose-6-phosphate  (cytosol)
   Genes: CDB46071.1

4. D-fructose-1,6-bisphosphate D-glyceraldehyde-3-phosphate-lyase (glycerone-phosphate-forming), EC 4.1.2.13
   D-fructose-1,6-bisphosphate ⇌ Glycerone-phosphate + Glyceraldehyde3-phosphate  (cytosol)
   Genes: CDB45097.1

Genes: CDB45341.1, CDB46071.1, CDB45097.1